EMBL GEMs Brevibacillus borstelensis AK1, a genome-scale metabolic model of Brevibacillus borstelensis AK1: subsystems with one or two reactions
The model file names no subsystems; reactions are grouped by the subsystem or pathway that their identifiers have in BiGG, VMH, KEGG or MetaCyc, so a group may be only a fragment of its pathway.

Glycolysis
1. Dehydrogluconokinase, EC 2.7.1.13
   ATP + 2 H+ + 2-Dehydro-D-gluconate => ADP + 6-Phospho-2-dehydro-D-gluconate  (cytosol)
   Genes: WP_003392130.1
2. Phosphogluconate 2 dehydrogenase, EC 1.1.1.43
   NADPH + 6-Phospho-2-dehydro-D-gluconate <=> 6-Phospho-D-gluconate + 2 H+ + NADP+  (cytosol)
   Genes: WP_003392136.1

Ubiquinone and other terpenoid-quinone biosynthesis
1. 2 succinyl 6 hydroxy 2 4 cyclohexadiene 1 carboxylate synthase, EC 2.2.1.9, 2.5.1.64, 4.1.1.71
   2-Oxoglutarate + H+ + Isochorismate => 2-Succinyl-6-hydroxy-2,4-cyclohexadiene-1-carboxylate + CO2 + Pyruvate  (cytosol)

Benzoate degradation
1. 3-oxoadipyl-CoA thiolase, EC 2.3.1.174
   CoA + 3-Oxoadipyl-CoA => Acetyl-CoA + Succinyl-CoA  (cytosol)
   Genes: ACPT9H_RS25065

Urea cycle and metabolism of amino groups
1. 4-Aminobutyraldehyde:NAD+ oxidoreductase, EC 1.2.1.3
   4-Aminobutanal + H2O + NADP+ => 4-Aminobutanoate + 2 H+ + NADPH  (cytosol)
   Genes: adh

Vitamins & Cofactor Biosynthesis
1. [acyl-carrier-protein] phosphodiesterase, EC 3.1.4.14
   Acyl carrier protein + H2O => Apoprotein + H+ + Pantetheine 4'-phosphate  (cytosol)
   Genes: WP_003389927.1

Propanoate metabolism
1. Acetyl-CoA synthase (propionate), EC 6.2.1.17
   ATP + CoA + Propionate (n-C3:0) => AMP + Propanoyl-CoA + Diphosphate  (cytosol)
   Genes: acsA
2. Propionyl-CoA carboxylase, EC 6.4.1.3
   ATP + Bicarbonate + Propanoyl-CoA => ADP + H+ + (S)-Methylmalonyl-CoA + Phosphate  (cytosol)
   Genes: WP_003386278.1 or ACPT9H_RS11520

Alternate Carbon, Butanediol Metabolism
1. Acetoin dehydrogenase
   CoA + NAD+ + R Acetoin => Acetaldehyde + Acetyl-CoA + H+ + NADH  (cytosol)
   Genes: (ACPT9H_RS19730 and ACPT9H_RS19725 and ACPT9H_RS19720) or (WP_003390121.1 and ACPT9H_RS23665 and WP_003390126.1 and WP_035990108.1)

Nucleotide Metabolism
1. Adenylate kinase (Inorganic triphosphate), EC 2.7.4.3
   AMP + Inorganic triphosphate <=> ADP + Diphosphate  (cytosol)
   Genes: ACPT9H_RS02075
2. CTP synthase  NH3, EC 6.3.4.2
   ATP + Ammonium + UTP => ADP + CTP + 2 H+ + Phosphate  (cytosol)
   Genes: WP_003388456.1

Purine metabolism (De novo)
1. Phosphoribosylaminoimidazole carboxylase  ATP dependent
   5-amino-1-(5-phospho-D-ribosyl)imidazole + ATP + CO2 + H2O => 5-amino-1-(5-phospho-D-ribosyl)imidazole-4-carboxylate + ADP + 2 H+ + Phosphate  (cytosol)
   Genes: purK and purE

Stickland Reaction
1. D-alanine transaminase, EC 2.6.1.21
   2-Oxoglutarate + D-Alanine <=> D-Glutamate + Pyruvate  (cytosol)
   Genes: dat

Redox Metabolism
1. Aldehyde dehydrogenase  formaldehyde  NAD, EC 1.2.1.46
   Formaldehyde + H2O + NAD+ => Formate + 2 H+ + NADH  (cytosol)
   Genes: ACPT9H_RS04630 or WP_081607835.1

Tryptophan metabolism
1. Aldehyde dehydrogenase (indole-3-acetaldehyde, NAD), EC 1.2.1.3
   H2O + NAD+ + Indole 3 acetaldehyde => 2 H+ + NADH + Indole 3 acetate  (cytosol)
   Genes: ACPT9H_RS21940
2. Tryptophan transaminase, EC 2.6.1.27
   2-Oxoglutarate + L-Tryptophan <=> L-Glutamate + Indolepyruvate  (cytosol)
   Genes: WP_003386643.1 or WP_003387651.1 or ACPT9H_RS08010 or ACPT9H_RS19840 or pdxR

Ubiquinone Biosynthesis
1. S-adenosylmethione:2-demthylmenaquinone methyltransferase (menaquinone 8)
   2-Demethylmenaquinone 8 + S-Adenosyl-L-methionine + H+ => S-Adenosyl-L-homocysteine + Menaquinol 8  (cytosol)
   Genes: WP_003387235.1

ATP-driven transport
1. L-arginine transport via ABC system, EC 3.6.3.21
   ATP [cytosol] + H2O [cytosol] + L-Arginine [extracellular space] => ADP [cytosol] + L-Arginine [cytosol] + H+ [cytosol] + Phosphate [cytosol]
   Genes: ACPT9H_RS16270 and ACPT9H_RS24570 and ACPT9H_RS04720

Glycine, serine and threonine metabolism
1. Betaine-aldehyde dehydrogenase, EC 1.2.1.8
   Betaine aldehyde + H2O + NAD+ => Glycine betaine + 2 H+ + NADH  (cytosol)
   Genes: ACPT9H_RS13210 or ACPT9H_RS04630 or ACPT9H_RS21940 or WP_031931891.1
2. Glycine-cleavage complex, EC 1.4.4.2
   Glycine + H+ + Lipoylprotein => CO2 + S Aminomethyldihydrolipoylprotein  (cytosol)
   Genes: WP_003387299.1 and gcvPA

Alternate Carbon and Nitrogen source, Amines and Polyamines Metabolism
1. Betaine-aldehyde dehydrogenase, EC 1.2.1.8
   Betaine aldehyde + H2O + NADP+ => Glycine betaine + 2 H+ + NADPH  (cytosol)
   Genes: ACPT9H_RS13210 or ACPT9H_RS21940

Butanoate metabolism
1. R R  butanediol dehydrogenase, EC 1.1.1.4
   NAD+ + R R 2 3 Butanediol <=> H+ + NADH + R Acetoin  (cytosol)
   Genes: WP_003388210.1
2. HCO3 equilibration reaction, EC 4.2.1.1
   CO2 + H2O <=> H+ + Bicarbonate  (cytosol)
   Genes: ACPT9H_RS11415 (can also be spontaneous)

Aromatic Compound degradation
1. Benzaldehyde dehydrogenase, EC 1.2.1.29
   H2O + NAD+ + Benzaldehyde => 2 H+ + NADH + Benzoate  (cytosol)
   Genes: WP_003386442.1
2. VNDH 2, EC 1.2.1.64
   H2O + NAD+ + 4-Hydroxybenzaldehyde => 4-Hydroxybenzoate + 2 H+ + NADH  (cytosol)
   Genes: WP_003386442.1

Other Amino Acid Metabolism
1. Choline dehydrogenase, EC 1.1.1.1
   Choline + NAD+ => Betaine aldehyde + H+ + NADH  (cytosol)
   Genes: ACPT9H_RS17635

Other function
1. Choline dehydrogenase  FAD dependent, EC 1.1.99.1
   Choline + FAD => Betaine aldehyde + FADH2  (cytosol)
   Genes: ACPT9H_RS17635

Secondary transporters
1. 2-dehydro-3-deoxy-D-gluconate transport via proton symport, reversible
   2-Dehydro-3-deoxy-D-gluconate [extracellular space] + H+ [extracellular space] <=> 2-Dehydro-3-deoxy-D-gluconate [cytosol] + H+ [cytosol]
   Genes: WP_003389999.1

Folate biosynthesis
1. Dihydroneopterin aldolase
   Dihydroneopterin => Glycolaldehyde + 2 Amino 4 hydroxy 6 hydroxymethyl 7 8 dihydropteridine  (cytosol)
   Genes: folB
2. Dihydropteroate synthase
   4-Aminobenzoate + 2 Amino 4 hydroxy 6 hydroxymethyl 7 8 dihydropteridine => Dihydropteroate + H2O  (cytosol)
   Genes: WP_003390341.1

UTP/CTP de novo Synthesis
1. DHORD3, EC 1.3.3.1
   (S)-Dihydroorotate + Menaquinone 6 <=> Orotate + Menaquinol 6  (cytosol)
   Genes: WP_003391251.1

Riboflavin metabolism
1. GTP cyclohydrolase II
   GTP + 3 H2O => Formate + 2 H+ + Diphosphate + 2 5 Diamino 6 hydroxy 4 5 phosphoribosylamino pyrimidine  (cytosol)
   Genes: ACPT9H_RS21970
2. Diaminohydroxyphosphoribosylaminopyrimidine deaminase
   H+ + H2O + 2 5 Diamino 6 hydroxy 4 5 phosphoribosylamino pyrimidine => 5-Amino-6-(5'-phosphoribosylamino)uracil + Ammonium  (cytosol)
   Genes: WP_003392347.1

Fructose and mannose metabolism
1. D Fructose 1 phosphate D glyceraldehyde 3 phosphate lyase, EC 4.1.2.13
   D-Fructose 1-phosphate <=> Dihydroxyacetone phosphate + D-Glyceraldehyde  (cytosol)
   Genes: fba
2. Mannose 1 phosphate guanylyltransferase, EC 2.7.7.13
   GTP + H+ + D-Mannose 1-phosphate => GDP-D-mannose + Diphosphate  (cytosol)
   Genes: WP_003386205.1

Methane metabolism
1. Formate dehydrogenase, EC 1.2.1.2
   Formate + NAD+ => CO2 + NADH  (cytosol)
   Genes: WP_003386918.1 and WP_003388194.1

Iron uptake and metabolism
1. Flavodoxin reductase (NADPH)
   2 Flavodoxin semi oxidized + NADPH => 2 Flavodoxin reduced + H+ + NADP+  (cytosol)

Respiratory chain
1. FRDO, EC 1.18.1.2
   NADP+ + Reduced ferredoxin <=> H+ + NADPH + Oxidized ferredoxin  (cytosol)

One carbon pool by folate
1. Glycine cleavage complex, EC 2.1.2.10
   5,6,7,8-Tetrahydrofolate + S Aminomethyldihydrolipoylprotein => 5,10-Methylenetetrahydrofolate + Ammonium + Dihydrolipolprotein  (cytosol)
   Genes: WP_003387301.1

Glutathione metabolism
1. Glutathione peridoxase, EC 1.11.1.9
   2 Reduced glutathione + Hydrogen peroxide => Oxidized glutathione + 2 H2O  (cytosol)
   Genes: WP_003386311.1

Nitrite metabolism
1. Hydroxylamine reductase, EC 1.7.99.1
   2 H+ + NADH + Hydroxylamine => H2O + NAD+ + Ammonium  (cytosol)
   Genes: WP_003389537.1
2. NTRARz
   Nitrate + Reduced thioredoxin => H2O + Nitrite + Oxidized thioredoxin  (cytosol)
   Genes: ACPT9H_RS22215

Tyrosine metabolism
1. 2-hydroxyhepta-2,4-diene-1,7-dioate isomerase
   2-Hydroxyhepta-2-4-dienedioate <=> 2-Oxohept-3-ene-1,7-dioate  (cytosol)
   Genes: ACPT9H_RS19520
2. 2-oxo-hept-3-ene-1,7-dioate hydratase, EC 4.2.1.-
   H2O + 2-Oxohept-3-ene-1,7-dioate => 2,4-Dihydroxyhept-2-enedioate  (cytosol)
   Genes: ACPT9H_RS04650 or ACPT9H_RS04635

Terpenoid backbone biosynthesis
1. Hydroxymethylglutaryl-CoA lyase, EC 4.1.3.4
   Hydroxymethylglutaryl CoA => Acetoacetate + Acetyl-CoA  (cytosol)
   Genes: ACPT9H_RS16935

Fatty acid elongation
1. B-ketoacyl synthetase (palmitate, n-C16:0), EC 2.3.1.85
   Acetyl-CoA + 20 H+ + 7 Malonyl-CoA + 14 NADPH => 7 CO2 + 8 CoA + 6 H2O + Hexadecanoate (n-C16:0) + 14 NADP+  (cytosol)
   Genes: (fabF and WP_003389344.1) or (fabF and fabG and fabD and WP_003387625.1 and fabZ and WP_003391580.1)

Starch and sucrose metabolism
1. Alpha glucosidase, EC 3.2.1.20
   H2O + Maltose => 2 D-Glucose  (cytosol)

Inositol phosphate metabolism
1. Myo Inositol 1 phosphate synthase, EC 5.5.1.4
   D-Glucose 6-phosphate => 1D-myo-Inositol 1-phosphate  (cytosol)
   Genes: WP_003386881.1

1 2 Propanediol Catabolism
1. Methylmalonate-semialdehyde dehydrogenase (propanol), EC 1.2.1.87
   CoA + NAD+ + Propanal <=> H+ + NADH + Propanoyl-CoA  (cytosol)
   Genes: WP_003385649.1

Inositol Metabolism
1. Methylmalonate-semialdehyde dehydrogenase (malonic semialdehyde), EC 1.2.1.27
   CoA + Malonate semialdehyde + NAD+ => Acetyl-CoA + CO2 + NADH  (cytosol)
   Genes: WP_003385649.1

Nicotinate and nicotinamide metabolism
1. NAPRTase, EC 2.4.2.11
   H+ + Nicotinate + 5-Phospho-alpha-D-ribose 1-diphosphate => Nicotinate D-ribonucleotide + Diphosphate  (cytosol)
   Genes: ACPT9H_RS04890

Biomass and maintenance functions
1. Nucleoside-triphosphatase (ATP), EC 3.6.4.9
   ATP + H2O => ADP + H+ + Phosphate  (cytosol)
   Genes: rsgA or WP_003390677.1 or ACPT9H_RS02780 or ACPT9H_RS23400
2. ATP maintenance requirement, EC 3.6.1.15, 3.6.1.3, 3.6.1.5
   ATP + H2O => ADP + H+ + Phosphate  (cytosol)
   Genes: none (spontaneous)

Nitrate Reduction Pathway
1. Nitrite Reductase (hydroxylamine forming)
   5 H+ + Nitrite + 2 Ferredoxin (reduced form 4:2) => H2O + 2 Ferredoxin (oxidized form 4:2) + Hydroxylamine  (cytosol)

TCA cycle
1. 2-oxoglutarate synthase (rev), EC 1.2.7.3
   2-Oxoglutarate + CoA + H+ + Oxidized ferredoxin => CO2 + Succinyl-CoA + Reduced ferredoxin  (cytosol)
   Genes: WP_003385771.1 and ACPT9H_RS15140
2. Pyruvate carboxylase, EC 6.4.1.1
   ATP + Bicarbonate + Pyruvate => ADP + H+ + Oxaloacetate + Phosphate  (cytosol)
   Genes: ACPT9H_RS16940 or WP_003386708.1

Vitamin B6 metabolism
1. Pyridoxine oxidase, EC 1.4.3.5
   O2 + Pyridoxine => Hydrogen peroxide + Pyridoxal  (cytosol)

Pyridoxine Metabolism
1. Pyridoxal oxidase, EC 1.4.3.5
   2 Hydrogen peroxide + Pyridoxamine => 2 H2O + Ammonium + 0.5 O2 + Pyridoxal  (cytosol)

Raffinose Metabolism
1. Raffinose hydrolyzing enzyme, EC 3.2.1.26
   H2O + Raffinose => D-Fructose + Melibiose  (cytosol)
   Genes: WP_003388121.1

Alanine, aspartate and glutamate metabolism
1. Serine-pyruvate aminotransferase, EC 2.6.1.51
   Pyruvate + L-Serine <=> L-Alanine + Hydroxypyruvate  (cytosol)
   Genes: WP_003387146.1

Oxidoreduction of electron transfer metabolites
1. Succinyl-coA reductase (NADPH), EC 1.2.1.76
   H+ + NADPH + Succinyl-CoA <=> CoA + NADP+ + Succinic semialdehyde  (cytosol)
   Genes: ACPT9H_RS10310

SUCC transport
1. Succinate transport via ABC system
   ATP [cytosol] + H2O [cytosol] + Succinate [extracellular space] => ADP [cytosol] + H+ [cytosol] + Phosphate [cytosol] + Succinate [cytosol]
   Genes: ACPT9H_RS17660

SUC transport
1. Sucrose transport in via ABC transport
   ATP [cytosol] + H2O [cytosol] + Sucrose [extracellular space] => ADP [cytosol] + H+ [cytosol] + Phosphate [cytosol] + Sucrose [cytosol]

Lipopolysaccharide biosynthesis
1. DTDP-4-dehydrorhamnose reductase, EC 1.1.1.133
   DTDP-L-rhamnose + NADP+ <=> DTDP-4-dehydro-6-deoxy-L-mannose + H+ + NADPH  (cytosol)
   Genes: WP_035989210.1

Cofactor and Prosthetic Group Metabolism
1. Hydrogen peroxide reductase (thioredoxin), EC 1.11.1.16
   Hydrogen peroxide + Reduced thioredoxin => 2 H2O + Oxidized thioredoxin  (cytosol)
   Genes: (ACPT9H_RS12410 and ACPT9H_RS22215) or (trxA and bcp) or (bcp and WP_051567361.1)

Glycine, serine, alanine, and threonine metabolism
1. L-allo-Threonine Aldolase, EC 4.1.2.5
   L-Allo-threonine => Acetaldehyde + Glycine  (cytosol)
   Genes: ltaE or WP_003389207.1 or WP_003389354.1
2. Threonine aldolase, EC 4.1.2.5
   L-Threonine => Acetaldehyde + Glycine  (cytosol)
   Genes: ltaE or WP_003389207.1

Thiamine metabolism
1. Thiaminase, EC 3.5.99.2
   H2O + Thiamin => 4-Amino-5-hydroxymethyl-2-methylpyrimidine + 4-Methyl-5-(2-hydroxyethyl)-thiazole + H+  (cytosol)
   Genes: tenA

Aminosugar metabolism
1. UDP-N-acetyl-D-glucosamine 2-epimerase (Hydrolysis), EC 5.1.3.7
   H2O + UDP-N-acetyl-D-glucosamine => N-Acetyl-D-mannosamine + H+ + UDP  (cytosol)
   Genes: WP_003388317.1 or wecB

UREA CYCLE
1. Urease, EC 3.5.1.5
   2 H+ + H2O + Urea => CO2 + 2 Ammonium  (cytosol)